One subsystem of Path2Models BMID000000141921, a genome-scale metabolic model of Butyrivibrio proteoclasticus (strain ATCC 51982 / DSM 14932 / B316): 21 reactions and 29 genes.
The model assigns no subsystems; reactions are grouped by the KEGG pathway of their KEGG reaction, so a group may be only a fragment of its pathway. Arrows are two-way because the pipeline did not curate directions.

1. isocitrate hydro-lyase (cis-aconitate-forming), EC 4.2.1.3
   H2O + cis-aconitate(3-) ⇌ isocitrate(3-)  (intracellular)
   Genes: bpr_I2797

2. citrate hydro-lyase (cis-aconitate-forming), EC 4.2.1.3, 4.2.1.4
   H2O + cis-aconitate(3-) ⇌ citrate  (intracellular)
   Genes: bpr_I2797 or MetaCyc_GHKV_2830_MONOMER

3. acetyl-CoA:oxaloacetate C-acetyltransferase (thioester-hydrolysing), EC 2.3.3.1, 2.3.3.3, 4.1.3.7
   H2O + acetyl-CoA(4-) + oxaloacetate ⇌ H(+) + CoA + citrate  (intracellular)
   Genes: bpr_I1060 or MetaCyc_GHKV_1084_MONOMER

4. Acetyl-CoA:acetyl-CoA C-acetyltransferase, EC 2.3.1.16, 2.3.1.9
   CoA + acetoacetyl-CoA(4-) ⇌ 2 acetyl-CoA(4-)  (intracellular)
   Genes: bpr_I2475 or bpr_I2488

5. (3S)-3-carboxy-3-hydroxypropanoyl-CoA glyoxylate-lyase (acetyl-CoA-forming), EC 4.1.3.24
   acetyl-CoA(4-) + glyoxylate ⇌ (S)-malyl-CoA  (intracellular)

6. (S)-Malate:CoA ligase (ADP-forming), EC 6.2.1.9
   CoA + ATP + (S)-malate ⇌ (S)-malyl-CoA + ADP + phosphate  (intracellular)

7. L-Glutamate:ammonia ligase (ADP-forming), EC 6.3.1.2
   H(+) + L-glutamine zwitterion + ADP + phosphate ⇌ NH4(+) + ATP + L-glutamate  (intracellular)
   Genes: bpr_I0122 or bpr_I2337 or bpr_I2610 or MetaCyc_GHKV_2645_MONOMER or MetaCyc_GHKV_133_MONOMER or MetaCyc_GHKV_2363_MONOMER

8. L-glutamate:ferredoxin oxidoreductase (transaminating), EC 1.4.7.1
   2 H(+) + 2 reduced ferredoxin + 2-oxoglutarate + L-glutamine zwitterion ⇌ 2 oxidized ferredoxin + 2 L-glutamate  (intracellular)
   Genes: bpr_I0123 or MetaCyc_GHKV_134_MONOMER or MetaCyc_GHKV_135_MONOMER

9. glycine synthase, EC 1.4.4.2, 1.8.1.4, 2.1.2.10
   glycine + (6S)-5,6,7,8-tetrahydrofolate + NAD(+) ⇌ NADH(2-) + CO(2) + NH4(+) + (6R)-5,10-methylenetetrahydrofolate  (intracellular)

10. Formate:NAD+ oxidoreductase, EC 1.2.1.2
   formate + NAD(+) ⇌ NADH(2-) + CO(2)  (intracellular)
   Genes: MetaCyc_GHKV_196_MONOMER

11. D-Glycerate:NAD+ 2-oxidoreductase, EC 1.1.1.26, 1.1.1.29, 1.1.1.79, 1.1.1.81
   H(+) + NADH(2-) + 3-hydroxypyruvate ⇌ D-glycerate + NAD(+)  (intracellular)
   Genes: bpr_I0130

12. D-Glycerate:NADP+ 2-oxidoreductase, EC 1.1.1.79, 1.1.1.81, 1.1.1.92
   H(+) + 3-hydroxypyruvate + NADPH ⇌ D-glycerate + NADP(+)  (intracellular)
   Genes: bpr_I0130 or MetaCyc_GHKV_140_MONOMER

13. 1,2-Ethanediol:NAD+ oxidoreductase, EC 1.1.1.77
   H(+) + NADH(2-) + glycolaldehyde ⇌ ethylene glycol + NAD(+)  (intracellular)
   Genes: bpr_I2065 or MetaCyc_GHKV_2090_MONOMER

14. (S)-malate:NAD+ oxidoreductase, EC 1.1.1.299, 1.1.1.37, 1.1.1.38
   H(+) + NADH(2-) + oxaloacetate ⇌ NAD(+) + (S)-malate  (intracellular)

15. 5,10-Methylenetetrahydrofolate:glycine hydroxymethyltransferase, EC 2.1.2.1
   (6R)-5,10-methylenetetrahydrofolate + H2O + glycine ⇌ L-serine + (6S)-5,6,7,8-tetrahydrofolate  (intracellular)
   Genes: bpr_I1796 or MetaCyc_GHKV_2888_MONOMER or MetaCyc_GHKV_1822_MONOMER

16. L-Serine:glyoxylate aminotransferase, EC 2.6.1.45
   L-serine + glyoxylate ⇌ glycine + 3-hydroxypyruvate  (intracellular)
   Genes: bpr_I1796

17. 10-Formyltetrahydrofolate amidohydrolase, EC 3.5.1.10
   H2O + 10-formyltetrahydrofolate(2-) ⇌ H(+) + formate + (6S)-5,6,7,8-tetrahydrofolate  (intracellular)

18. 4-hydroxy-2-oxoglutarate glyoxylate-lyase (pyruvate-forming), EC 4.1.1.3, 4.1.2.14, 4.1.3.16
   pyruvate + glyoxylate ⇌ 4-hydroxy-2-oxoglutarate(2-)  (intracellular)
   Genes: bpr_I0931

19. 2-Phosphoglycolate phosphohydrolase, EC 3.1.3.18
   H2O + 2-phosphonatoglycolate(3-) ⇌ glycolate + phosphate  (intracellular)
   Genes: bpr_I0295 or bpr_I0670 or bpr_I2000

20. (3R)-3-Hydroxybutanoyl-CoA hydro-lyase, EC 1.1.1.36, 4.2.1.55
   H2O + crotonoyl-CoA(4-) ⇌ (R)-3-hydroxybutanoyl-CoA(4-)  (intracellular)
   Genes: bpr_I2487 or MetaCyc_GHKV_2521_MONOMER

21. hydrogen-peroxide:hydrogen-peroxide oxidoreductase, EC 1.11.1.21, 1.11.1.6
   2 H2O + dioxygen ⇌ 2 hydrogen peroxide  (intracellular)

Genes: bpr_I2797, MetaCyc_GHKV_2830_MONOMER, bpr_I1060, MetaCyc_GHKV_1084_MONOMER, bpr_I2475, bpr_I2488, bpr_I0122, bpr_I2337, bpr_I2610, MetaCyc_GHKV_2645_MONOMER, MetaCyc_GHKV_133_MONOMER, MetaCyc_GHKV_2363_MONOMER, bpr_I1796, MetaCyc_GHKV_2888_MONOMER, MetaCyc_GHKV_1822_MONOMER, bpr_I0130, MetaCyc_GHKV_140_MONOMER, bpr_I0931, bpr_I2065, MetaCyc_GHKV_2090_MONOMER, bpr_I0295, bpr_I0670, bpr_I2000, bpr_I2487, MetaCyc_GHKV_2521_MONOMER, bpr_I0123, MetaCyc_GHKV_134_MONOMER, MetaCyc_GHKV_135_MONOMER, MetaCyc_GHKV_196_MONOMER

Subsystem: Glyoxylate and dicarboxylate metabolism